# Metabolic pathways - Pseudomonas tohonis (part 5 of 10)
KEGG pathway ptw01100
Organism: Pseudomonas tohonis (Prokaryotes > Bacteria > other Gammaproteobacteria > Pseudomonas)
The steps and any description are KEGG's general ones. This genome's genes are matched to them by orthology.

Lipoic acid biosynthesis, plants and bacteria, octanoyl-ACP => dihydrolipoyl-E2/H (module M00881, complete in this genome)
(2) [Lipoyl-carrier protein E2]-N6-octanoyl-L-lysine <=> Enzyme N6-(dihydrolipoyl)lysine. [Lipoyl-carrier protein E2]-N6-octanoyl-L-lysine + [Fe-S] cluster scaffold protein carrying a [4Fe-4S]2+ cluster + 2 S-Adenosyl-L-methionine + 2 Reduced [2Fe-2S] ferredoxin + 8 H+ <=> Enzyme N6-(dihydrolipoyl)lysine + [Fe-S] cluster scaffold protein + 2 Hydrogen sulfide + 4 Fe2+ + 2 L-Methionine + 2 5'-Deoxyadenosine + 2 Oxidized [2Fe-2S] ferredoxin (R12423, EC 2.8.1.8). Catalysed by lipoyl synthase: lipA (TUM18999_09730).
(3) From the substrate of step 1: Octanoyl-[acp] <=> [Glycine cleavage system H]-N6-octanoyl-L-lysine. Octanoyl-[acp] + Glycine cleavage system H <=> [Glycine cleavage system H]-N6-octanoyl-L-lysine + Acyl-carrier protein (R12428, EC 2.3.1.181). Catalysed by lipoyl(octanoyl) transferase: lipB.
(4) [Glycine cleavage system H]-N6-octanoyl-L-lysine <=> Dihydrolipoylprotein. [Glycine cleavage system H]-N6-octanoyl-L-lysine + [Fe-S] cluster scaffold protein carrying a [4Fe-4S]2+ cluster + 2 S-Adenosyl-L-methionine + 2 Reduced [2Fe-2S] ferredoxin + 8 H+ <=> Dihydrolipoylprotein + [Fe-S] cluster scaffold protein + 2 Hydrogen sulfide + 4 Fe2+ + 2 L-Methionine + 2 5'-Deoxyadenosine + 2 Oxidized [2Fe-2S] ferredoxin (R12424, EC 2.8.1.8). Catalysed by lipoyl synthase: lipA.

Hydroxyproline degradation, trans-4-hydroxy-L-proline => 2-oxoglutarate (module M00948, complete in this genome)
(1) Hydroxyproline <=> cis-4-Hydroxy-D-proline (R03296, EC 5.1.1.8). Catalysed by 4-hydroxyproline epimerase: TUM18999_27450.
(2) cis-4-Hydroxy-D-proline <=> 1-Pyrroline-4-hydroxy-2-carboxylate. cis-4-Hydroxy-D-proline + Acceptor <=> 1-Pyrroline-4-hydroxy-2-carboxylate + Reduced acceptor (R11428, EC 1.5.99.-). Catalysed by D-hydroxyproline dehydrogenase: TUM18999_27480.
(3) 1-Pyrroline-4-hydroxy-2-carboxylate <=> 2,5-Dioxopentanoate. 1-Pyrroline-4-hydroxy-2-carboxylate + H2O <=> 2,5-Dioxopentanoate + Ammonia (R02280, EC 3.5.4.22). Catalysed by 1-pyrroline-4-hydroxy-2-carboxylate deaminase: dapA_1 (TUM18999_27460).
(4) 2,5-Dioxopentanoate <=> 2-Oxoglutarate. 2,5-Dioxopentanoate + NADP+ + H2O <=> 2-Oxoglutarate + NADPH + H+ (R00264, EC 1.2.1.26). Catalysed by 2,5-dioxopentanoate dehydrogenase: TUM18999_27470.

Guanine ribonucleotide degradation, GMP => Urate (module M00959, complete in this genome)
(1) GMP <=> Guanosine. GMP + H2O <=> Guanosine + Orthophosphate (R01227, EC 3.1.3.5, 3.1.3.-). Catalysed by 5'-nucleotidase: TUM18999_19500, TUM18999_52290; 5'/3'-nucleotidase: surE; GMP/IMP 5'-nucleotidase: TUM18999_57990.
(2) Guanosine <=> Guanine. Guanosine + Orthophosphate <=> Guanine + alpha-D-Ribose 1-phosphate (R02147, EC 2.4.2.1). Catalysed by purine-nucleoside phosphorylase: deoD2; purine-nucleoside/S-methyl-5'-thioadenosine phosphorylase / adenosine deaminase: TUM18999_11800; purine/pyrimidine-nucleoside phosphorylase: TUM18999_22300.
(3) Guanine <=> Xanthine. Guanine + H2O <=> Xanthine + Ammonia (R01676, EC 3.5.4.3). Catalysed by guanine deaminase: TUM18999_25550, TUM18999_38490.
(4) Xanthine <=> Urate. Reaction R02103 (TUM18999_11000, TUM18999_10990, xdhA, xdhB, TUM18999_10980), as in step 7 of module M00958.

UDP-MurNAc biosynthesis, anhMurNAc => UDP-MurNAc (module M00996, complete in this genome)
(1) 1,6-Anhydro-N-acetyl-beta-muramate <=> N-Acetylmuramic acid 6-phosphate. ATP + 1,6-Anhydro-N-acetyl-beta-muramate + H2O <=> ADP + N-Acetylmuramic acid 6-phosphate (R12755, EC 2.7.1.170). Catalysed by anhydro-N-acetylmuramic acid kinase: anmK (TUM18999_07850).
(2) N-Acetylmuramic acid 6-phosphate <=> N-Acetylmuramate. N-Acetylmuramic acid 6-phosphate + H2O <=> N-Acetylmuramate + Orthophosphate (R11785, EC 3.1.3.105). Catalysed by N-acetyl-D-muramate 6-phosphate phosphatase: TUM18999_16520.
(3) N-Acetylmuramate <=> N-Acetylmuramic acid alpha-1-phosphate. N-Acetylmuramate + ATP <=> N-Acetylmuramic acid alpha-1-phosphate + ADP (R11024, EC 2.7.1.221). Catalysed by N-acetylmuramate 1-kinase: TUM18999_07540.
(4) N-Acetylmuramic acid alpha-1-phosphate <=> UDP-N-acetylmuramate. N-Acetylmuramic acid alpha-1-phosphate + UTP <=> UDP-N-acetylmuramate + Diphosphate (R11025, EC 2.7.7.99). Catalysed by N-acetyl-alpha-D-muramate 1-phosphate uridylyltransferase: TUM18999_07550.

Serine biosynthesis, glycerate-3P => serine (module M00020, complete in this genome)
(1) 3-Phospho-D-glycerate <=> 3-Phosphonooxypyruvate. 3-Phospho-D-glycerate + NAD+ <=> 3-Phosphonooxypyruvate + NADH + H+ (R01513, EC 1.1.1.95). Catalysed by D-3-phosphoglycerate dehydrogenase / 2-oxoglutarate reductase: serA (TUM18999_04590).
(2) 3-Phosphonooxypyruvate <=> O-Phospho-L-serine. O-Phospho-L-serine + 2-Oxoglutarate <=> 3-Phosphonooxypyruvate + L-Glutamate (R04173, EC 2.6.1.52). Catalysed by phosphoserine aminotransferase: serC.
(3) O-Phospho-L-serine <=> L-Serine. O-Phospho-L-serine + H2O <=> L-Serine + Orthophosphate (R00582, EC 3.1.3.3). Catalysed by phosphoserine phosphatase: TUM18999_55140; phosphoserine / homoserine phosphotransferase: thrH.

Phenylalanine biosynthesis, chorismate => phenylpyruvate => phenylalanine (module M00024, complete in this genome)
(1) Chorismate <=> Prephenate (R01715, EC 5.4.99.5). Catalysed by chorismate mutase / prephenate dehydratase: pheA (TUM18999_16580).
(2) Prephenate <=> Phenylpyruvate. Prephenate <=> Phenylpyruvate + H2O + CO2 (R01373, EC 4.2.1.51). Catalysed by chorismate mutase / prephenate dehydratase: pheA.
(3) Phenylpyruvate <=> L-Phenylalanine. L-Phenylalanine + 2-Oxoglutarate <=> Phenylpyruvate + L-Glutamate (R00694, EC 2.6.1.1, 2.6.1.57, 2.6.1.9). Catalysed by aspartate aminotransferase: phhC; histidinol-phosphate aminotransferase: hisC1, hisC2; aromatic-amino-acid transaminase: aspC.

Tyrosine biosynthesis, chorismate => arogenate => tyrosine (module M00040, complete in this genome)
(1) Chorismate <=> Prephenate. Reaction R01715 (pheA), as in step 1 of module M00024.
(2) Prephenate <=> L-Arogenate. Oxaloacetate + L-Arogenate <=> L-Aspartate + Prephenate (R01731, EC 2.6.1.57). Catalysed by aromatic-amino-acid transaminase: aspC.
(3) L-Arogenate <=> L-Tyrosine. L-Arogenate + NAD+ <=> L-Tyrosine + CO2 + NADH + H+ (R00732, EC 1.3.1.43). Catalysed by cyclohexadieny/prephenate dehydrogenase / 3-phosphoshikimate 1-carboxyvinyltransferase: aroA.

Proline biosynthesis, glutamate => proline (module M00015, complete in this genome)
(1) L-Glutamate <=> L-Glutamyl 5-phosphate. ATP + L-Glutamate <=> ADP + L-Glutamyl 5-phosphate (R00239, EC 2.7.2.11). Catalysed by glutamate 5-kinase: proB (TUM18999_11700).
(2) L-Glutamyl 5-phosphate <=> L-Glutamate 5-semialdehyde. L-Glutamate 5-semialdehyde + Orthophosphate + NADP+ <=> L-Glutamyl 5-phosphate + NADPH + H+ (R03313, EC 1.2.1.41). Catalysed by glutamate-5-semialdehyde dehydrogenase: proA (TUM18999_09620).
(3) L-Glutamate 5-semialdehyde <=> (S)-1-Pyrroline-5-carboxylate. L-Glutamate 5-semialdehyde <=> (S)-1-Pyrroline-5-carboxylate + H2O (R03314). Non-enzymatic.
(4) (S)-1-Pyrroline-5-carboxylate <=> L-Proline. L-Proline + NADP+ <=> (S)-1-Pyrroline-5-carboxylate + NADPH + H+ (R01251, EC 1.5.1.2). Catalysed by pyrroline-5-carboxylate reductase: proC (TUM18999_05350).

UDP-Glc biosynthesis, Glc => UDP-Glc (module M00549, complete in this genome)
(1) alpha-D-Glucose <=> alpha-D-Glucose 6-phosphate. ATP + alpha-D-Glucose <=> ADP + alpha-D-Glucose 6-phosphate (R01786, EC 2.7.1.2). Catalysed by glucokinase: glk (TUM18999_26670).
(2) alpha-D-Glucose 6-phosphate <=> D-Glucose 1-phosphate. D-Glucose 1-phosphate <=> alpha-D-Glucose 6-phosphate (R00959, EC 5.4.2.2). Catalysed by phosphomannomutase / phosphoglucomutase: TUM18999_02060.
(3) D-Glucose 1-phosphate <=> UDP-glucose. UTP + D-Glucose 1-phosphate <=> Diphosphate + UDP-glucose (R00289, EC 2.7.7.9). Catalysed by UTP--glucose-1-phosphate uridylyltransferase: galU (TUM18999_26580).

Betaine biosynthesis, choline => betaine (module M00555, complete in this genome)
(1) Choline <=> Betaine aldehyde. Choline + Acceptor <=> Betaine aldehyde + Reduced acceptor (R01025, EC 1.1.99.1). Catalysed by choline dehydrogenase: betA (TUM18999_06050), TUM18999_12040.
(2) Betaine aldehyde <=> Betaine. Betaine aldehyde + NAD+ + H2O <=> Betaine + NADH + 2 H+ (R02565, EC 1.2.1.8). Catalysed by betaine-aldehyde dehydrogenase: betB (TUM18999_06060), TUM18999_10590, TUM18999_21720. Alternatively: Betaine aldehyde + NADP+ + H2O <=> Betaine + NADPH + 2 H+ (R02566, EC 1.2.1.8). Catalysed by betaine-aldehyde dehydrogenase: betB, TUM18999_10590, TUM18999_21720.

Phosphatidylethanolamine (PE) biosynthesis, PA => PS => PE (module M00093, complete in this genome)
(1) Phosphatidate <=> CDP-diacylglycerol. CTP + Phosphatidate <=> Diphosphate + CDP-diacylglycerol (R01799, EC 2.7.7.41). Catalysed by phosphatidate cytidylyltransferase: cdsA-1 (TUM18999_46220).
(2) CDP-diacylglycerol <=> Phosphatidylserine. CDP-diacylglycerol + L-Serine <=> CMP + Phosphatidylserine (R01800, EC 2.7.8.8). Catalysed by CDP-diacylglycerol---serine O-phosphatidyltransferase: pssA (TUM18999_52090).
(3) Phosphatidylserine <=> Phosphatidylethanolamine. Phosphatidylserine <=> Phosphatidylethanolamine + CO2 (R02055, EC 4.1.1.65). Catalysed by phosphatidylserine decarboxylase: TUM18999_55110.

Arginine biosynthesis, ornithine => arginine (module M00844, complete in this genome)
(1) Carbamoyl phosphate + L-Ornithine <=> L-Citrulline. Carbamoyl phosphate + L-Ornithine <=> Orthophosphate + L-Citrulline (R01398, EC 2.1.3.3). Catalysed by ornithine carbamoyltransferase: argF (TUM18999_48110), arcB (TUM18999_57940).
(2) L-Citrulline + L-Aspartate <=> N-(L-Arginino)succinate. ATP + L-Citrulline + L-Aspartate <=> AMP + Diphosphate + N-(L-Arginino)succinate (R01954, EC 6.3.4.5). Catalysed by argininosuccinate synthase: argG (TUM18999_48010).
(3) N-(L-Arginino)succinate <=> L-Arginine + Fumarate. N-(L-Arginino)succinate <=> Fumarate + L-Arginine (R01086, EC 4.3.2.1). Catalysed by argininosuccinate lyase: argH (TUM18999_03450).

D-Arginine racemization, D-arginine => L-arginine (module M00947, complete in this genome)
(1) D-Arginine <=> 5-Guanidino-2-oxopentanoate. D-Arginine + Acceptor + H2O <=> 5-Guanidino-2-oxopentanoate + Ammonia + Reduced acceptor (R11018, EC 1.4.99.6). Catalysed by D-arginine dehydrogenase: dauA (TUM18999_49980).
(2) 5-Guanidino-2-oxopentanoate <=> L-Arginine. 5-Guanidino-2-oxopentanoate + NADH + H+ + Ammonia <=> L-Arginine + NAD+ + H2O (R11031, EC 1.4.1.25). Catalysed by L-arginine dehydrogenase: dauB (TUM18999_49970). Alternatively: 5-Guanidino-2-oxopentanoate + NADPH + H+ + Ammonia <=> L-Arginine + NADP+ + H2O (R11032, EC 1.4.1.25). Catalysed by L-arginine dehydrogenase: dauB.

UDP-QuiNAc biosynthesis, UDP-GlcNAc => UDP-QuiNAc (module M01009, complete in this genome)
(1) UDP-N-acetyl-alpha-D-glucosamine <=> UDP-2-acetamido-4-dehydro-2,6-dideoxyglucose. UDP-N-acetyl-alpha-D-glucosamine <=> UDP-2-acetamido-4-dehydro-2,6-dideoxyglucose + H2O (R10266, EC 4.2.1.135). Catalysed by UDP-N-acetylglucosamine 4,6-dehydratase: wbpM (TUM18999_16820).
(2) UDP-2-acetamido-4-dehydro-2,6-dideoxyglucose <=> UDP-2-acetamido-2,6-dideoxy-alpha-D-glucose. UDP-2-acetamido-4-dehydro-2,6-dideoxyglucose + NADPH + H+ <=> UDP-2-acetamido-2,6-dideoxy-alpha-D-glucose + NADP+ (R12556, EC 1.1.1.426). Catalysed by UDP-N-acetyl-alpha-D-quinovosamine dehydrogenase: wbpK (TUM18999_16800). Alternatively: UDP-2-acetamido-4-dehydro-2,6-dideoxyglucose + NADH + H+ <=> UDP-2-acetamido-2,6-dideoxy-alpha-D-glucose + NAD+ (R12760, EC 1.1.1.426). Catalysed by UDP-N-acetyl-alpha-D-quinovosamine dehydrogenase: wbpK.

GDP-Man biosynthesis, Fru-6P => GDP-Man (module M01000, complete in this genome)
(1) D-Fructose 6-phosphate <=> D-Mannose 6-phosphate. D-Mannose 6-phosphate <=> D-Fructose 6-phosphate (R00772, EC 5.3.1.8). Catalysed by mannose-6-phosphate isomerase: TUM18999_16690; mannose-1-phosphate guanylyltransferase / mannose-6-phosphate isomerase: xanB (TUM18999_16650), algA (TUM18999_50230).
(2) D-Mannose 6-phosphate <=> D-Mannose 1-phosphate (R01818, EC 5.4.2.8). Catalysed by phosphomannomutase / phosphoglucomutase: TUM18999_02060.
(3) D-Mannose 1-phosphate <=> GDP-mannose. GTP + D-Mannose 1-phosphate <=> Diphosphate + GDP-mannose (R00885, EC 2.7.7.13). Catalysed by mannose-1-phosphate guanylyltransferase / mannose-6-phosphate isomerase: xanB, algA.

Cysteine biosynthesis, serine => cysteine (module M00021, complete in this genome)
(1) L-Serine <=> O-Acetyl-L-serine. L-Serine + Acetyl-CoA <=> O-Acetyl-L-serine + CoA (R00586, EC 2.3.1.30). Catalysed by serine O-acetyltransferase: TUM18999_25870, TUM18999_40770, cysE (TUM18999_49550).
(2) O-Acetyl-L-serine + Hydrogen sulfide <=> L-Cysteine. O-Acetyl-L-serine + Hydrogen sulfide <=> L-Cysteine + Acetate (R00897, EC 2.5.1.47). Catalysed by cysteine synthase: TUM18999_14970, cysK (TUM18999_40630), TUM18999_40780.

Glutathione biosynthesis, glutamate => glutathione (module M00118, complete in this genome)
(1) L-Glutamate <=> gamma-L-Glutamyl-L-cysteine. ATP + L-Glutamate + L-Cysteine <=> ADP + Orthophosphate + gamma-L-Glutamyl-L-cysteine (R00894, EC 6.3.2.2). Catalysed by glutamate---cysteine ligase: gshA (TUM18999_58280); glutamate---cysteine ligase / carboxylate-amine ligase: TUM18999_35410.
(2) gamma-L-Glutamyl-L-cysteine <=> Glutathione. ATP + gamma-L-Glutamyl-L-cysteine + Glycine <=> ADP + Orthophosphate + Glutathione (R00497, EC 6.3.2.3). Catalysed by glutathione synthase: gshB (TUM18999_05500).

Anthranilate degradation, anthranilate => catechol (module M00637, complete in this genome)
(1) Anthranilate <=> Catechol. Anthranilate + Oxygen + NADH + H+ <=> Catechol + Ammonia + CO2 + NAD+ (R00823, EC 1.14.12.1). Catalysed by anthranilate 1,2-dioxygenase (deaminating, decarboxylating) large subunit: antA (TUM18999_29400); anthranilate 1,2-dioxygenase (deaminating, decarboxylating) small subunit: antB (TUM18999_29390); anthranilate 1,2-dioxygenase reductase component: antC (TUM18999_29380). Alternatively: Anthranilate + Oxygen + NADPH + H+ <=> Catechol + Ammonia + CO2 + NADP+ (R00825, EC 1.14.12.1). Catalysed by anthranilate 1,2-dioxygenase (deaminating, decarboxylating) large subunit: antA; anthranilate 1,2-dioxygenase (deaminating, decarboxylating) small subunit: antB; anthranilate 1,2-dioxygenase reductase component: antC.

Phosphate acetyltransferase-acetate kinase pathway, acetyl-CoA => acetate (module M00579, complete in this genome)
(1) Acetyl-CoA <=> Acetyl phosphate. Acetyl-CoA + Orthophosphate <=> CoA + Acetyl phosphate (R00230, EC 2.3.1.8). Catalysed by phosphate acetyltransferase: pta (TUM18999_50900).
(2) Acetyl phosphate <=> Acetate. ATP + Acetate <=> ADP + Acetyl phosphate (R00315, EC 2.7.2.1). Catalysed by acetate kinase: ackA (TUM18999_50890).

Proline degradation, proline => glutamate (module M00970, complete in this genome)
(1) L-Proline <=> (S)-1-Pyrroline-5-carboxylate. L-Proline + Quinone <=> (S)-1-Pyrroline-5-carboxylate + Hydroquinone (R01253, EC 1.5.5.2). Catalysed by RHH-type transcriptional regulator, proline utilization regulon repressor / proline dehydrogenase / delta 1-pyrroline-5-carboxylate dehydrogenase: TUM18999_38140.
(2) (S)-1-Pyrroline-5-carboxylate <=> L-Glutamate 5-semialdehyde. L-Glutamate 5-semialdehyde <=> (S)-1-Pyrroline-5-carboxylate + H2O (R03314). Non-enzymatic.
(3) L-Glutamate 5-semialdehyde <=> L-Glutamate. L-Glutamate 5-semialdehyde + NADP+ + H2O <=> L-Glutamate + NADPH + H+ (R13148, EC 1.2.1.88). Catalysed by RHH-type transcriptional regulator, proline utilization regulon repressor / proline dehydrogenase / delta 1-pyrroline-5-carboxylate dehydrogenase: TUM18999_38140.

Cobalamin biosynthesis, anaerobic, uroporphyrinogen III => sirohydrochlorin => cobyrinate a,c-diamide (module M00924, partly present)
(1) Uroporphyrinogen III <=> Precorrin 2. Reaction R03194 (cysG, TUM18999_19830, TUM18999_03500), as in step 6 of module M00846.
(2) Precorrin 2 <=> Sirohydrochlorin. Reaction R03947 (cysG), as in step 7 of module M00846.
(3) Sirohydrochlorin <=> Cobalt-sirohydrochlorin. Reaction R05807. No gene is listed for this step.
(4) Cobalt-sirohydrochlorin <=> Cobalt-factor III. Cobalt-sirohydrochlorin + S-Adenosyl-L-methionine <=> Cobalt-factor III + S-Adenosyl-L-homocysteine (R05808, EC 2.1.1.151). Catalysed by precorrin-2/cobalt-factor-2 C20-methyltransferase: cobI (TUM18999_08420).
(5) Cobalt-factor III <=> Cobalt-precorrin 4. S-Adenosyl-L-methionine + Cobalt-factor III + Reduced acceptor <=> S-Adenosyl-L-homocysteine + Cobalt-precorrin 4 + Acceptor (R11580, EC 2.1.1.272). Catalysed by cobalt-precorrin 5A hydrolase / cobalt-factor III methyltransferase / precorrin-3B C17-methyltransferase: cobJ (TUM18999_08410).
(6) Cobalt-precorrin 4 <=> Cobalt-precorrin 5A. Cobalt-precorrin 4 + S-Adenosyl-L-methionine <=> Cobalt-precorrin 5A + S-Adenosyl-L-homocysteine (R05810, EC 2.1.1.271). Catalysed by precorrin-4/cobalt-precorrin-4 C11-methyltransferase: cobM (TUM18999_08600).
(7) Cobalt-precorrin 5A <=> Cobalt-precorrin 5B. Cobalt-precorrin 5A + H2O <=> Cobalt-precorrin 5B + Acetaldehyde (R07772, EC 3.7.1.12). Catalysed by cobalt-precorrin 5A hydrolase: TUM18999_08590; cobalt-precorrin 5A hydrolase / cobalt-factor III methyltransferase / precorrin-3B C17-methyltransferase: cobJ.
(8) Cobalt-precorrin 5B <=> Cobalt-precorrin 6. Cobalt-precorrin 5B + S-Adenosyl-L-methionine <=> Cobalt-precorrin 6 + S-Adenosyl-L-homocysteine (R07773, EC 2.1.1.195). Catalysed by cobalt-precorrin-5B (C1)-methyltransferase: cbiD (TUM18999_08460).
(9) Cobalt-precorrin 6 <=> Cobalt-dihydro-precorrin 6. Cobalt-precorrin 6 + NADH + H+ <=> Cobalt-dihydro-precorrin 6 + NAD+ (R05812, EC 1.3.1.106). Catalysed by precorrin-6A/cobalt-precorrin-6A reductase: TUM18999_08470.
(10) Cobalt-dihydro-precorrin 6 <=> Cobalt-precorrin 7. Cobalt-dihydro-precorrin 6 + S-Adenosyl-L-methionine <=> Cobalt-precorrin 7 + S-Adenosyl-L-homocysteine + CO2 (R07774, EC 2.1.1.196). Catalysed by precorrin-6B C5,15-methyltransferase / cobalt-precorrin-6B C5,C15-methyltransferase: cobL (TUM18999_08450).
(11) Cobalt-precorrin 7 <=> Cobalt-precorrin 8. Cobalt-precorrin 7 + S-Adenosyl-L-methionine <=> Cobalt-precorrin 8 + S-Adenosyl-L-homocysteine (R07775, EC 2.1.1.289). Catalysed by precorrin-6B C5,15-methyltransferase / cobalt-precorrin-6B C5,C15-methyltransferase: cobL.
(12) Cobalt-precorrin 8 <=> Cobyrinate (R05814, EC 5.4.99.60). Catalysed by precorrin-8X/cobalt-precorrin-8 methylmutase: cobH (TUM18999_08430).
(13) Cobyrinate <=> Cob(II)yrinate a,c diamide. Cobyrinate + 2 L-Glutamine + 2 ATP + 2 H2O <=> Cob(II)yrinate a,c diamide + 2 L-Glutamate + 2 ADP + 2 Orthophosphate (R05815, EC 6.3.5.11). Catalysed by cobyrinic acid a,c-diamide synthase: cobB (TUM18999_41250).

Pentose phosphate pathway (Pentose phosphate cycle) (module M00004, partly present)
(1) beta-D-Glucose 6-phosphate <=> D-Glucono-1,5-lactone 6-phosphate. Reaction R02736 (zwf_1, zwf_2), as in step 1 of module M00008. Alternatively: beta-D-Glucose 6-phosphate + NAD+ <=> D-Glucono-1,5-lactone 6-phosphate + NADH + H+ (R10907, EC 1.1.1.363). Catalysed by glucose-6-phosphate 1-dehydrogenase: zwf_1, zwf_2.
(2) D-Glucono-1,5-lactone 6-phosphate <=> 6-Phospho-D-gluconate. Reaction R02035 (pgl), as in step 2 of module M00008.
(3) 6-Phospho-D-gluconate <=> D-Ribulose 5-phosphate. Reaction R01528 or R10221. No gene is listed for this step.
(4) D-Ribulose 5-phosphate <=> D-Xylulose 5-phosphate. Reaction R01529 (rpe), as in step 4 of module M00007.
(5) From the product of step 3: D-Ribulose 5-phosphate <=> D-Ribose 5-phosphate. Reaction R01056 (rpiA), as in step 5 of module M00007.
(6) D-Ribose 5-phosphate + D-Xylulose 5-phosphate <=> Sedoheptulose 7-phosphate + D-Glyceraldehyde 3-phosphate. Reaction R01641 (tktA), as in step 3 of module M00007.
(7) Sedoheptulose 7-phosphate + D-Glyceraldehyde 3-phosphate <=> D-Erythrose 4-phosphate + D-Fructose 6-phosphate. Reaction R08575 (tal), as in step 2 of module M00007.
(8) D-Erythrose 4-phosphate + D-Xylulose 5-phosphate <=> D-Fructose 6-phosphate + D-Glyceraldehyde 3-phosphate. Reaction R01067 (tktA), as in step 1 of module M00007.
(9) D-Fructose 6-phosphate <=> alpha-D-Glucose 6-phosphate. alpha-D-Glucose 6-phosphate <=> D-Fructose 6-phosphate (R13199, EC 5.3.1.9). Catalysed by glucose-6-phosphate isomerase: pgi (TUM18999_52550).
(10) alpha-D-Glucose 6-phosphate <=> beta-D-Glucose 6-phosphate (R02739, EC 5.1.3.15, 5.3.1.9). Catalysed by glucose-6-phosphate 1-epimerase: TUM18999_60480; glucose-6-phosphate isomerase: pgi.

Cobalamin biosynthesis, aerobic, uroporphyrinogen III => precorrin 2 => cobyrinate a,c-diamide (module M00925, partly present)
(1) Uroporphyrinogen III <=> Precorrin 2. Reaction R03194 (cysG, TUM18999_19830, TUM18999_03500), as in step 6 of module M00846.
(2) Precorrin 2 <=> Precorrin 3A. S-Adenosyl-L-methionine + Precorrin 2 <=> S-Adenosyl-L-homocysteine + Precorrin 3A + H+ (R03948, EC 2.1.1.130). Catalysed by precorrin-2/cobalt-factor-2 C20-methyltransferase: cobI.
(3) Precorrin 3A <=> Precorrin 3B. Precorrin 3A + Oxygen + NADH + H+ <=> Precorrin 3B + NAD+ + H2O (R05217, EC 1.14.13.83). Catalysed by precorrin-3B synthase: TUM18999_08440.
(4) Precorrin 3B <=> Precorrin 4. S-Adenosyl-L-methionine + Precorrin 3B <=> S-Adenosyl-L-homocysteine + Precorrin 4 (R05180, EC 2.1.1.131). Catalysed by cobalt-precorrin 5A hydrolase / cobalt-factor III methyltransferase / precorrin-3B C17-methyltransferase: cobJ.
(5) Precorrin 4 <=> Precorrin 5. S-Adenosyl-L-methionine + Precorrin 4 <=> S-Adenosyl-L-homocysteine + Precorrin 5 (R05181, EC 2.1.1.133). Catalysed by precorrin-4/cobalt-precorrin-4 C11-methyltransferase: cobM.
(6) Precorrin 5 <=> Precorrin 6X. Reaction R05219. No gene is listed for this step.
(7) Precorrin 6X <=> Precorrin 6Y. Precorrin 6Y + NADP+ <=> Precorrin 6X + NADPH + H+ (R05150, EC 1.3.1.54). Catalysed by precorrin-6A/cobalt-precorrin-6A reductase: TUM18999_08470.
(8) Precorrin 6Y <=> Precorrin 8X. 2 S-Adenosyl-L-methionine + Precorrin 6Y <=> 2 S-Adenosyl-L-homocysteine + Precorrin 8X + CO2 (R05149, EC 2.1.1.132). Catalysed by precorrin-6B C5,15-methyltransferase / cobalt-precorrin-6B C5,C15-methyltransferase: cobL.
(9) Precorrin 8X <=> Hydrogenobyrinate (R05177, EC 5.4.99.61). Catalysed by precorrin-8X/cobalt-precorrin-8 methylmutase: cobH.
(10) Hydrogenobyrinate <=> Hydrogenobyrinate a,c diamide. Hydrogenobyrinate + 2 L-Glutamine + 2 ATP + 2 H2O <=> Hydrogenobyrinate a,c diamide + 2 Orthophosphate + 2 L-Glutamate + 2 ADP (R05224, EC 6.3.5.9). Catalysed by cobyrinic acid a,c-diamide synthase: cobB.
(11) Hydrogenobyrinate a,c diamide <=> Cob(II)yrinate a,c diamide. Hydrogenobyrinate a,c diamide + Cobalt ion + ATP + H2O <=> Cob(II)yrinate a,c diamide + Orthophosphate + ADP + H+ (R05227, EC 6.6.1.2). Catalysed by cobaltochelatase CobN: cobN (TUM18999_08550).

KDO2-lipid A biosynthesis, Raetz pathway, LpxL-LpxM type (module M00060, partly present)
(1) UDP-N-acetyl-alpha-D-glucosamine <=> UDP-3-O-(3-hydroxytetradecanoyl)-N-acetylglucosamine. (3R)-3-Hydroxytetradecanoyl-[acyl-carrier protein] + UDP-N-acetyl-alpha-D-glucosamine <=> Acyl-carrier protein + UDP-3-O-(3-hydroxytetradecanoyl)-N-acetylglucosamine (R04567, EC 2.3.1.129). Catalysed by UDP-N-acetylglucosamine acyltransferase: lpxA (TUM18999_46150).
(2) UDP-3-O-(3-hydroxytetradecanoyl)-N-acetylglucosamine <=> UDP-3-O-(3-hydroxytetradecanoyl)-D-glucosamine. UDP-3-O-(3-hydroxytetradecanoyl)-N-acetylglucosamine + H2O <=> UDP-3-O-(3-hydroxytetradecanoyl)-D-glucosamine + Acetate (R04587, EC 3.5.1.108). Catalysed by UDP-3-O-[3-hydroxymyristoyl] N-acetylglucosamine deacetylase: lpxC (TUM18999_13470).
(3) UDP-3-O-(3-hydroxytetradecanoyl)-D-glucosamine <=> UDP-2,3-bis(3-hydroxytetradecanoyl)glucosamine. UDP-3-O-(3-hydroxytetradecanoyl)-D-glucosamine + (3R)-3-Hydroxytetradecanoyl-[acyl-carrier protein] <=> UDP-2,3-bis(3-hydroxytetradecanoyl)glucosamine + Acyl-carrier protein (R04550, EC 2.3.1.191). Catalysed by UDP-3-O-[3-hydroxymyristoyl] glucosamine N-acyltransferase: lpxD (TUM18999_46170).
(4) UDP-2,3-bis(3-hydroxytetradecanoyl)glucosamine <=> Lipid X. UDP-2,3-bis(3-hydroxytetradecanoyl)glucosamine + H2O <=> UMP + Lipid X (R04549, EC 3.6.1.54). Catalysed by UDP-2,3-diacylglucosamine hydrolase: lpxH (TUM18999_20050).
(5) UDP-2,3-bis(3-hydroxytetradecanoyl)glucosamine + Lipid X <=> Lipid A disaccharide. UDP-2,3-bis(3-hydroxytetradecanoyl)glucosamine + Lipid X <=> UDP + Lipid A disaccharide (R04606, EC 2.4.1.182). Catalysed by lipid-A-disaccharide synthase: lpxB (TUM18999_46140).
(6) Lipid A disaccharide <=> 2,3,2'3'-Tetrakis(3-hydroxytetradecanoyl)-D-glucosaminyl-1,6-beta-D-glucosamine 1,4'-bisphosphate. ATP + Lipid A disaccharide <=> ADP + 2,3,2'3'-Tetrakis(3-hydroxytetradecanoyl)-D-glucosaminyl-1,6-beta-D-glucosamine 1,4'-bisphosphate (R04657, EC 2.7.1.130). Catalysed by tetraacyldisaccharide 4'-kinase: lpxK (TUM18999_18380).
(7) 2,3,2'3'-Tetrakis(3-hydroxytetradecanoyl)-D-glucosaminyl-1,6-beta-D-glucosamine 1,4'-bisphosphate <=> 3-Deoxy-D-manno-octulosonyl-lipid IV(A). 2,3,2'3'-Tetrakis(3-hydroxytetradecanoyl)-D-glucosaminyl-1,6-beta-D-glucosamine 1,4'-bisphosphate + CMP-3-deoxy-D-manno-octulosonate <=> 3-Deoxy-D-manno-octulosonyl-lipid IV(A) + CMP (R04658, EC 2.4.99.12). Catalysed by 3-deoxy-D-manno-octulosonic-acid transferase: waaA (TUM18999_55360).
(8) 3-Deoxy-D-manno-octulosonyl-lipid IV(A) <=> KDO2-lipid IVA. 3-Deoxy-D-manno-octulosonyl-lipid IV(A) + CMP-3-deoxy-D-manno-octulosonate <=> KDO2-lipid IVA + CMP (R05074, EC 2.4.99.13). Catalysed by 3-deoxy-D-manno-octulosonic-acid transferase: waaA.
(9) KDO2-lipid IVA <=> Lauroyl-KDO2-lipid IV(A). Dodecanoyl-[acyl-carrier protein] + KDO2-lipid IVA <=> Lauroyl-KDO2-lipid IV(A) + Acyl-carrier protein (R05146, EC 2.3.1.241). Catalysed by Kdo2-lipid IVA lauroyltransferase/acyltransferase: TUM18999_00110, lpxL (TUM18999_44380).
(10) Lauroyl-KDO2-lipid IV(A) <=> KDO2-lipid A. Reaction R05075. No gene is listed for this step.

Reductive citrate cycle (Arnon-Buchanan cycle) (module M00173, partly present)
(1) Acetyl-CoA <=> Pyruvate. Reaction R01196 or R10866. No gene is listed for this step.
(2) Pyruvate <=> Phosphoenolpyruvate. ATP + Pyruvate + H2O <=> AMP + Phosphoenolpyruvate + Orthophosphate (R00199, EC 2.7.9.2). Catalysed by pyruvate, water dikinase: ppsA (TUM18999_19740).
(3) Phosphoenolpyruvate <=> Oxaloacetate. Orthophosphate + Oxaloacetate <=> H2O + Phosphoenolpyruvate + CO2 (R00345, EC 4.1.1.31). Catalysed by phosphoenolpyruvate carboxylase: ppc (TUM18999_47330).
- Alternative to steps 2-3: Pyruvate <=> Oxaloacetate. ATP + Pyruvate + HCO3- <=> ADP + Orthophosphate + Oxaloacetate (R00344, EC 6.4.1.1). Catalysed by pyruvate carboxylase subunit A: TUM18999_60680; pyruvate carboxylase subunit B: TUM18999_60670.
(4) Oxaloacetate <=> (S)-Malate. Reaction R00342. No gene is listed for this step.
(5) (S)-Malate <=> Fumarate. Reaction R01082 (TUM18999_14170, fumC1, fumC2), as in step 9 of module M00009.
(6) Fumarate <=> Succinate. Reaction R02164 (sdhA, sdhB, TUM18999_22410, sdhD), as in step 8 of module M00009.
(7) Succinate <=> Succinyl-CoA. Reaction R00405 (sucD, sucC), as in step 7 of module M00009.
(8) Succinyl-CoA <=> 2-Oxoglutarate. Reaction R01197. No gene is listed for this step.
(9) 2-Oxoglutarate <=> Isocitrate. Reaction R00267 (icd), as in step 3 of module M00009.
(10) Isocitrate <=> cis-Aconitate. Reaction R01900 (acnB, acnA), as in step 2 of module M00009.
(11) cis-Aconitate <=> Citrate. Reaction R01325 (acnB, acnA), as in step 2 of module M00009.
(12) Citrate <=> (3S)-Citryl-CoA. Reaction R01322. No gene is listed for this step.
(13) (3S)-Citryl-CoA <=> Oxaloacetate + Acetyl-CoA. Reaction R00354. No gene is listed for this step.

Phenylacetate degradation, phenylaxetate => acetyl-CoA/succinyl-CoA (module M00878, partly present)
(1) Phenylacetic acid <=> Phenylacetyl-CoA. ATP + Phenylacetic acid + CoA <=> AMP + Diphosphate + Phenylacetyl-CoA (R02539, EC 6.2.1.30). Catalysed by phenylacetate-CoA ligase: paaA_1 (TUM18999_32810).
(2) Phenylacetyl-CoA <=> 2-(1,2-Epoxy-1,2-dihydrophenyl)acetyl-CoA. Phenylacetyl-CoA + Oxygen + NADPH + H+ <=> 2-(1,2-Epoxy-1,2-dihydrophenyl)acetyl-CoA + H2O + NADP+ (R09838, EC 1.14.13.149). Catalysed by ring-1,2-phenylacetyl-CoA epoxidase subunit PaaA: paaA_2 (TUM18999_32870); ring-1,2-phenylacetyl-CoA epoxidase subunit PaaB: paaB (TUM18999_32880); ring-1,2-phenylacetyl-CoA epoxidase subunit PaaC: paaC (TUM18999_32890); ring-1,2-phenylacetyl-CoA epoxidase subunit PaaD: paaD (TUM18999_32900); ring-1,2-phenylacetyl-CoA epoxidase subunit PaaE: paaE (TUM18999_32910).
(3) 2-(1,2-Epoxy-1,2-dihydrophenyl)acetyl-CoA <=> 2-Oxepin-2(3H)-ylideneacetyl-CoA (R09837, EC 5.3.3.18). Catalysed by 2-(1,2-epoxy-1,2-dihydrophenyl)acetyl-CoA isomerase: TUM18999_32770.
(4) 2-Oxepin-2(3H)-ylideneacetyl-CoA <=> 3-Oxo-5,6-dehydrosuberyl-CoA semialdehyde. 2-Oxepin-2(3H)-ylideneacetyl-CoA + H2O <=> 3-Oxo-5,6-dehydrosuberyl-CoA semialdehyde (R09836, EC 3.3.2.12). Catalysed by oxepin-CoA hydrolase / 3-oxo-5,6-dehydrosuberyl-CoA semialdehyde dehydrogenase: TUM18999_32940.
(5) 3-Oxo-5,6-dehydrosuberyl-CoA semialdehyde <=> 3-Oxo-5,6-dehydrosuberyl-CoA. 3-Oxo-5,6-dehydrosuberyl-CoA semialdehyde + NADP+ + H2O <=> 3-Oxo-5,6-dehydrosuberyl-CoA + NADPH + H+ (R09820, EC 1.2.1.91). Catalysed by oxepin-CoA hydrolase / 3-oxo-5,6-dehydrosuberyl-CoA semialdehyde dehydrogenase: TUM18999_32940.
(6) 3-Oxo-5,6-dehydrosuberyl-CoA <=> 5-Carboxy-2-pentenoyl-CoA. 3-Oxo-5,6-dehydrosuberyl-CoA + CoA <=> 5-Carboxy-2-pentenoyl-CoA + Acetyl-CoA (R09839, EC 2.3.1.223). Catalysed by 2-(1,2-epoxy-1,2-dihydrophenyl)acetyl-CoA isomerase: TUM18999_32770.
(7) 5-Carboxy-2-pentenoyl-CoA <=> (3S)-3-Hydroxyadipyl-CoA. 5-Carboxy-2-pentenoyl-CoA + H2O <=> (3S)-3-Hydroxyadipyl-CoA (R06942, EC 4.2.1.17). Catalysed by enoyl-CoA hydratase: paaF, TUM18999_48240; 3-hydroxyacyl-CoA dehydrogenase / enoyl-CoA hydratase / 3-hydroxybutyryl-CoA epimerase: TUM18999_23600; 3-hydroxyacyl-CoA dehydrogenase / enoyl-CoA hydratase / 3-hydroxybutyryl-CoA epimerase / enoyl-CoA isomerase: fadB.
(8) (3S)-3-Hydroxyadipyl-CoA <=> 3-Oxoadipyl-CoA. (3S)-3-Hydroxyadipyl-CoA + NAD+ <=> 3-Oxoadipyl-CoA + NADH + H+ (R06941, EC 1.1.1.157, 1.1.1.35). Catalysed by 3-hydroxybutyryl-CoA dehydrogenase: TUM18999_32780, TUM18999_33610, TUM18999_48230; 3-hydroxyacyl-CoA dehydrogenase / enoyl-CoA hydratase / 3-hydroxybutyryl-CoA epimerase: TUM18999_23600; 3-hydroxyacyl-CoA dehydrogenase / enoyl-CoA hydratase / 3-hydroxybutyryl-CoA epimerase / enoyl-CoA isomerase: fadB.
